One subsystem of AGORA2 Escherichia coli p0305293 8, a genome-scale metabolic model of Escherichia coli p0305293 8, version 2.01: 12 reactions and 10 genes.

1. 3-methyl-2-oxobutanoate hydroxymethyltransferase, EC 2.1.2.11
   3-methyl-2-oxobutanoate + Water + 5,10-Methylenetetrahydrofolate → 2-Dehydropantoate + 5,6,7,8-Tetrahydrofolate  (cytosol)
   Genes: 1116096.3.449.peg
   MetaNetX MNXR3626

2. 2-dehydropantoate 2-reductase, EC 1.1.1.169
   2-Dehydropantoate + proton + Nicotinamide adenine dinucleotide phosphate - reduced → Nicotinamide adenine dinucleotide phosphate + (R)-Pantoate  (cytosol)
   Genes: 1116096.3.849.peg

3. pantothenate synthase, EC 6.3.2.1
   beta-alanine + ATP + (R)-Pantoate → AMP + proton + (R)-Pantothenate + Diphosphate  (cytosol)
   Genes: 1116096.3.448.peg
   MetaNetX MNXR4088

4. Pantothenate Kinase, EC 2.7.1.33
   ATP + (R)-Pantothenate → D-4-Phosphopantothenate + ADP + proton  (cytosol)
   Genes: 1116096.3.4712_7.peg
   Rhea 16376; KEGG R03018; MetaNetX MNXR103050

5. Phosphopantothenate-Cysteine Ligase, EC 6.3.2.-, 6.3.2.5
   D-4-Phosphopantothenate + ATP + L-cysteine → N-((R)-4-Phosphopantothenoyl)-L-cysteine + AMP + proton + Diphosphate  (cytosol)
   Genes: ECP03052938_RS21890
   Rhea 25159; KEGG R04230; MetaNetX MNXR103120

6. Phosphopantothenoylcysteine Decarboxylase, EC 4.1.1.36
   N-((R)-4-Phosphopantothenoyl)-L-cysteine + proton → Carbon dioxide + Pantetheine 4-phosphate  (cytosol)
   Genes: 1116096.3.4356.peg
   Rhea 16796; KEGG R03269; MetaNetX MNXR103098

7. Phosphopantetheine Adenylyltransferase (Ec 2.7.7.3)
   ATP + proton + Pantetheine 4-phosphate → Dephospho-CoA + Diphosphate  (cytosol)
   Genes: 1116096.3.4351_15.peg
   MetaNetX MNXR4514

8. Dephospho Coenzyme A Kinase, EC 2.7.1.24
   ATP + Dephospho-CoA → ADP + Coenzyme A + proton  (cytosol)
   Genes: 1116096.3.418_12.peg
   Rhea 18248; KEGG R00130; MetaNetX MNXR97762

9. ATP:Pantothenate 4-Phosphotransferase, EC 2.7.1.33
   ATP + pantetheine ⇌ ADP + proton + Pantetheine 4-phosphate  (cytosol)
   Genes: 1116096.3.4712_7.peg
   MetaNetX MNXR5843

10. (R)-4-Phosphopantothenate:L-Cysteine Ligase Ec:6.3.2.5
   D-4-Phosphopantothenate + CTP + L-cysteine → N-((R)-4-Phosphopantothenoyl)-L-cysteine + CMP + proton + Diphosphate  (cytosol)
   Genes: 1116096.3.4356.peg
   MetaNetX MNXR4400

11. acyl-carrier protein synthase, EC 2.7.8.7
   apoprotein + Coenzyme A → acyl carrier protein + proton + adenosine 3,5-bismonophosphate(4-)  (cytosol)
   Genes: ECP03052938_RS15980
   MetaNetX MNXR81542

12. [acyl-carrier-protein] phosphodiesterase, EC 3.1.4.14
   acyl carrier protein + Water → apoprotein + proton + Pantetheine 4-phosphate  (cytosol)
   Genes: ECP03052938_RS04120
   MetaNetX MNXR81549

Subsystem: CoA synthesis